One subsystem of AGORA2 Klebsiella pneumoniae NTUH K2044, a genome-scale metabolic model of Klebsiella pneumoniae NTUH K2044, version 2.01: 22 reactions and 29 genes.
Reactions are grouped by the subsystem they have in other AGORA2 strains.

1. 2-oxodipate:lipoamide 2-oxidoreductase(decarboxylating and acceptor-succinylating)
   2-oxoadipate(2-) + CoA + NAD+ → CO2 + glutaryl-CoA(5-) + NADH  (cytoplasm)
   Genes: WP_014906950.1

2. Lysine biosynthesis AAA pathway 2/AcetylCoA to Lysine
   N2-Acetyl-L-aminoadipyl-delta-phosphate + NADPH → N2-Acetyl-L-aminoadipate semialdehyde + NADP+ + phosphate  (cytoplasm)
   Genes: KP1_RS23905 or KP1_RS13155 or WP_002920570.1 or WP_002913227.1 or WP_014907567.1

3. N2-(D-1-carboxylethyl)-L-lysine:NADP+ oxidoreductase (L-lysine-forming)
   H2O + Lysopine + NADP+ ⇌ H+ + L-lysine + NADPH + Pyruvate  (cytoplasm)
   Genes: WP_002890227.1 or KP1_RS05650

4. Lysine 2,3-aminomutase (EC 5.4.3.2)
   L-lysine ⇌ (3S)-3,6-Diaminohexanoate  (cytoplasm)
   Genes: KP1_RS02065

5. lysine decarboxylase, EC 4.1.1.18
   H+ + L-lysine → 1,5-Diaminopentane + CO2  (cytoplasm)
   Genes: WP_004149805.1 or KP1_RS06655 or KP1_RS04975

6. Cadaverine aminotranferase
   1,5-Diaminopentane + 2-Oxoglutarate → L-glutamate + H2O + H+ + Piperideine  (cytoplasm)

7. 5-aminopentanoate:2-oxoglutarate aminotransferase, EC 2.6.1.48
   5-Aminopentanoate + 2-Oxoglutarate ⇌ L-glutamate + 5-Oxopentanoate  (cytoplasm)

8. succinyldiaminopimelate transaminase, EC 2.6.1.17
   2-Oxoglutarate + N-Succinyl-LL-2,6-diaminoheptanedioate ⇌ L-glutamate + N-Succinyl-2-L-amino-6-oxoheptanedioate  (cytoplasm)
   Genes: 484021.4.4450_8.peg

9. glutarate-semialdehyde:NAD+ oxidoreductase, EC 1.2.1.20
   H2O + NAD+ + 5-Oxopentanoate ⇌ Glutarate + 2 H+ + NADH  (cytoplasm)

10. glutaryl-CoA synthetase, EC 6.2.1.6
   ATP + CoA + Glutarate → ADP + glutaryl-CoA(5-) + phosphate  (cytoplasm)

11. Piperideine dehydrogenase, EC 1.5.1
   2 H2O + NAD+ + Piperideine → 5-Aminopentanoate + H+ + NADH  (cytoplasm)

12. Lysine racemase
   L-lysine ⇌ D-lysine  (cytoplasm)
   Genes: KP1_RS01010 or KP1_RS18450

13. D-2,6-Diaminohexanoic acid 5,6-aminomutase
   D-lysine ⇌ 2,5-Diaminohexanoate  (cytoplasm)
   Genes: WP_012737424.1

14. 4-hydroxy-tetrahydrodipicolinate synthase
   L-Aspartate 4-semialdehyde + Pyruvate ⇌ 4-hydroxy-tetrahydrodipicolinate + H2O + H+  (cytoplasm)
   Genes: 484021.4.2327.peg or 484021.4.3102.peg or 484021.4.3550.peg

15. 4-hydroxy-tetrahydrodipicolinate reductase
   4-hydroxy-tetrahydrodipicolinate + H+ + NADH ⇌ H2O + NAD+ + 2,3,4,5-Tetrahydrodipicolinate  (cytoplasm)
   Genes: 484021.4.737.peg

16. tetrahydrodipicolinate succinylase, EC 2.3.1.117
   H2O + Succinyl-CoA + 2,3,4,5-Tetrahydrodipicolinate → CoA + N-Succinyl-2-L-amino-6-oxoheptanedioate  (cytoplasm)
   Genes: 484021.4.887.peg

17. N-acetyl-L,L-diaminopimelate deacetylase, EC 3.5.1.47
   H2O + N6-Acetyl-LL-2,6-diaminoheptanedioate ⇌ LL-2,6-Diaminoheptanedioate + Acetate  (cytoplasm)
   Genes: 484021.4.150_17.peg

18. diaminopimelate epimerase, EC 5.1.1.7
   LL-2,6-Diaminoheptanedioate ⇌ meso-2,6-Diaminoheptanedioate  (cytoplasm)
   Genes: KP1_RS00840 or WP_002883394.1

19. diaminopimelate decarboxylase, EC 4.1.1.20
   meso-2,6-Diaminoheptanedioate + H+ → CO2 + L-lysine  (cytoplasm)
   Genes: 484021.4.2712_22.peg or 484021.4.3335_21.peg or 484021.4.4067_22.peg

20. HMR 6975, EC 2.1.1.43
   S-Adenosyl-L-methionine + Peptidyl-L-lysine → Protein N6-Methyl-L-Lysine + S-Adenosyl-L-homocysteine  (cytoplasm)
   Genes: KP1_RS18025

21. S-Adenosyl-L-Methionine:Cytochrome-C-L-Lysine N6-Methyltransferase, EC 2.1.1.43
   Protein N6-Methyl-L-Lysine + S-Adenosyl-L-methionine → Protein N6,N6-dimethyl-L-lysine + S-Adenosyl-L-homocysteine  (cytoplasm)
   Genes: KP1_RS18025

22. succinyl-diaminopimelate desuccinylase, EC 3.5.1.18
   H2O + N-Succinyl-LL-2,6-diaminoheptanedioate → LL-2,6-Diaminoheptanedioate + Succinate  (cytoplasm)
   Genes: 484021.4.3543.peg

Genes: WP_014906950.1, 484021.4.737.peg, 484021.4.2327.peg, 484021.4.3102.peg, 484021.4.3550.peg, KP1_RS23905, KP1_RS13155, WP_002920570.1, WP_002913227.1, WP_014907567.1, WP_002890227.1, KP1_RS05650, WP_012737424.1, 484021.4.150_17.peg, 484021.4.2712_22.peg, 484021.4.3335_21.peg, 484021.4.4067_22.peg, KP1_RS00840, WP_002883394.1, KP1_RS18025, KP1_RS02065, WP_004149805.1, KP1_RS06655, KP1_RS04975, KP1_RS01010, KP1_RS18450, 484021.4.3543.peg, 484021.4.4450_8.peg, 484021.4.887.peg

Subsystem: Lysine metabolism